Selenocompound metabolism - Arthrobacter sp. NyZ413
KEGG pathway artn00450
Organism: Arthrobacter sp. NyZ413 (Prokaryotes > Bacteria > Actinomycetota > Arthrobacter)
The steps and any description are KEGG's general ones. This genome's genes are matched to them by orthology.
Class: Metabolism > Metabolism of other amino acids

Reactions:
- L-Selenocysteine => L-Alanine + Hydrogen selenide. L-Selenocysteine + Reduced acceptor <=> Hydrogen selenide + L-Alanine + Acceptor (R03599, EC 4.4.1.16). Catalysed by cysteine desulfurase / selenocysteine lyase: ABCW42_06360.
- Hydrogen selenide => Selenophosphoric acid. ATP + Hydrogen selenide + H2O <=> AMP + Selenophosphoric acid + Orthophosphate (R03595, EC 2.7.9.3). Catalysed by selenide, water dikinase: selD (ABCW42_09625).
- L-Seryl-tRNA(Sec) + Selenophosphoric acid => L-Selenocysteinyl-tRNA(Sec). L-Seryl-tRNA(Sec) + Selenophosphoric acid <=> L-Selenocysteinyl-tRNA(Sec) + Orthophosphate (R08219, EC 2.9.1.1). Catalysed by L-seryl-tRNA(Ser) seleniumtransferase: selA (ABCW42_09635).
- Selenate => Adenylyl selenate. ATP + Selenate <=> Diphosphate + Adenylyl selenate (R04929, EC 2.7.7.4). Catalysed by sulfate adenylyltransferase subunit 1: ABCW42_16185; sulfate adenylyltransferase subunit 2: cysD (ABCW42_16190).
- L-Selenocysteine => L-Selenocystathionine. O-Phosphorylhomoserine + L-Selenocysteine <=> L-Selenocystathionine + Orthophosphate (R04944, EC 2.5.1.48). Catalysed by cystathionine gamma-synthase: ABCW42_02955, ABCW42_15965.
- Selenohomocysteine => L-Selenomethionine. Selenohomocysteine + 5-Methyltetrahydropteroyltri-L-glutamate <=> L-Selenomethionine + Tetrahydropteroyltri-L-glutamate (R09365, EC 2.1.1.14). Catalysed by 5-methyltetrahydropteroyltriglutamate--homocysteine methyltransferase: metE (ABCW42_12345), ABCW42_15045.
- L-Selenomethionine => Selenomethionyl-tRNA(Met). ATP + L-Selenomethionine + tRNA(Met) <=> AMP + Diphosphate + Selenomethionyl-tRNA(Met) (R04773, EC 6.1.1.10). Catalysed by methionyl-tRNA synthetase: metG (ABCW42_13260).
- L-Selenocysteine => L-Selenocystathionine. O-Succinyl-L-homoserine + L-Selenocysteine <=> L-Selenocystathionine + Succinate (R04946, EC 2.5.1.48). Catalysed by cystathionine gamma-synthase: ABCW42_02955, ABCW42_15965.
- Selenate => Selenite. Selenite + H2O + Ferricytochrome c <=> Selenate + Ferrocytochrome c (R07229, EC 1.97.1.9). Catalysed by putative selenate reductase molybdopterin-binding subunit: ABCW42_17345.
- Selenite => Hydrogen selenide. Hydrogen selenide + 3 NADP+ + 3 H2O <=> Selenite + 3 NADPH + 5 H+ (R03596, EC 1.8.1.9). Catalysed by thioredoxin reductase (NADPH): trxB (ABCW42_12170), trxB (ABCW42_20650).
- Methylselenic acid => Methaneselenol. 2 NADPH + 2 H+ + Methylselenic acid <=> 2 NADP+ + 2 H2O + Methaneselenol (R09372, EC 1.8.1.9). Catalysed by thioredoxin reductase (NADPH): trxB.
